One subsystem of allOutput (diCenzo-GC/S_meliloti_pSymA_swapping), a genome-scale metabolic model of an organism or community that the file does not name: 18 reactions and 12 genes.
The model file names no subsystems; reactions are grouped by the subsystem or pathway that their identifiers have in BiGG, VMH, KEGG or MetaCyc, so a group may be only a fragment of its pathway.

reaction | equation | compartment | EC | gene rule | PMID
(S)-3-Hydroxytetradecanoyl-CoA hydro-lyase | (S)-3-Hydroxytetradecanoyl-CoA <=> H2O + (2E)-Tetradecenoyl-CoA | cytosol | 4.2.1.17, 4.2.1.74 | smb21633 or smc01806 or smc01669 or smc00976 | -
Lauroyl-CoA:acetyl-CoA C-acyltransferase | Acetyl-CoA + Lauroyl-CoA <=> CoA + 3-Oxotetradecanoyl-CoA | cytosol | 2.3.1.16 | smc00262 or smc02228 or smc00966 | -
(S)-3-Hydroxytetradecanoyl-CoA:NAD+ oxidoreductase | NAD + (S)-3-Hydroxytetradecanoyl-CoA <=> H+ + NADH + 3-Oxotetradecanoyl-CoA | cytosol | 1.1.1.211, 1.1.1.35 | (smc01638 or smc02227) and smc02227 | -
(S)-Hydroxydecanoyl-CoA:NAD+ oxidoreductase | NAD + (S)-Hydroxydecanoyl-CoA <=> H+ + NADH + 3-Oxodecanoyl-CoA | cytosol | 1.1.1.211, 1.1.1.35 | (smc01638 or smc02227) and smc02227 | -
Octanoyl-CoA:acetyl-CoA C-acyltransferase | Acetyl-CoA + Octanoyl-CoA <=> CoA + 3-Oxodecanoyl-CoA | cytosol | 2.3.1.16 | smc00262 or smc02228 or smc00966 | -
(S)-Hydroxydecanoyl-CoA hydro-lyase | (S)-Hydroxydecanoyl-CoA <=> H2O + (2E)-Decenoyl-CoA | cytosol | 4.2.1.17, 4.2.1.74 | smb21633 or smc01806 or smc01669 or smc00976 | -
(S)-3-Hydroxydodecanoyl-CoA hydro-lyase | (S)-3-Hydroxydodecanoyl-CoA <=> H2O + (2E)-Dodecenoyl-CoA | cytosol | 4.2.1.17, 4.2.1.74 | smb21633 or smc01806 or smc01669 or smc00976 | -
Hexanoyl-CoA:acetyl-CoA C-acyltransferase | Acetyl-CoA + Hexanoyl-CoA <=> CoA + 3-Oxooctanoyl-CoA | cytosol | 2.3.1.16 | smc00262 or smc02228 or smc00966 | -
(S)-Hydroxyoctanoyl-CoA:NAD+ oxidoreductase | NAD + (S)-Hydroxyoctanoyl-CoA <=> H+ + NADH + 3-Oxooctanoyl-CoA | cytosol | 1.1.1.211, 1.1.1.35 | (smc01638 or smc02227) and smc02227 | -
(S)-3-Hydroxyhexadecanoyl-CoA:NAD+ oxidoreductase | NAD + (S)-3-Hydroxyhexadecanoyl-CoA <=> H+ + NADH + 3-Oxopalmitoyl-CoA | cytosol | 1.1.1.211, 1.1.1.35 | (smc01638 or smc02227) and smc02227 | -
myristoyl-CoA:acetylCoA C-myristoyltransferase | Acetyl-CoA + Myristoyl-CoA <=> CoA + 3-Oxopalmitoyl-CoA | cytosol | 2.3.1.155, 2.3.1.16 | smc00262 or smc02228 or smc00966 | -
(S)-3-Hydroxydodecanoyl-CoA:NAD+ oxidoreductase | NAD + (S)-3-Hydroxydodecanoyl-CoA <=> H+ + NADH + 3-Oxododecanoyl-CoA | cytosol | 1.1.1.211, 1.1.1.35 | (smc01638 or smc02227) and smc02227 | -
Decanoyl-CoA:acetyl-CoA C-acyltransferase | Acetyl-CoA + Decanoyl-CoA <=> CoA + 3-Oxododecanoyl-CoA | cytosol | 2.3.1.16 | smc00262 or smc02228 or smc00966 | -
(S)-Hydroxyhexanoyl-CoA hydro-lyase | (S)-Hydroxyhexanoyl-CoA <=> H2O + (2E)-Hexenoyl-CoA | cytosol | 4.2.1.-, 4.2.1.17, 4.2.1.74 | smb21633 or smc01806 or smc01669 or smc00976 | -
Acetyl-CoA:acetyl-CoA C-acetyltransferase | Acetyl-CoA + Butyryl-CoA <=> CoA + 3-Oxohexanoyl-CoA | cytosol | 2.3.1.16, 2.3.1.9 | (smc00262 or smc02228 or smc00966) or (smb20589 or smc02228 or smc00966 or sma1450 or smc03879) | -
(S)-Hydroxyhexanoyl-CoA:NAD+ oxidoreductase | NAD + (S)-Hydroxyhexanoyl-CoA <=> H+ + NADH + 3-Oxohexanoyl-CoA | cytosol | 1.1.1.211, 1.1.1.35 | (smc01638 or smc02227) and smc02227 | -
(S)-3-Hydroxyhexadecanoyl-CoA hydro-lyase | (S)-3-Hydroxyhexadecanoyl-CoA <=> H2O + (2E)-Hexadecenoyl-CoA | cytosol | 4.2.1.17, 4.2.1.74 | smb21633 or smc01806 or smc01669 or smc00976 | -
(S)-Hydroxyoctanoyl-CoA hydro-lyase | (S)-Hydroxyoctanoyl-CoA <=> H2O + (2E)-Octenoyl-CoA | cytosol | 4.2.1.17, 4.2.1.74 | smb21633 or smc01806 or smc01669 or smc00976 | -

Genes: smb21633, smc01806, smc01669, smc00976, smc00262, smc02228, smc00966, smc01638, smc02227, smb20589, sma1450, smc03879

Subsystem: Fatty acid elongation